2702.488 (emmamglass/bacterialvaginosis_interactions): Fatty acid biosynthesis
Organism: Gardnerella vaginalis
33 reactions and 6 genes.
The model file names no subsystems; reactions are grouped by the subsystem or pathway that their identifiers have in BiGG, VMH, KEGG or MetaCyc, so a group may be only a fragment of its pathway.
The model names genes by KEGG entries, such as gvg:HMPREF0421_21230. These are probably homologs, not this organism's own genes.

1. ACCOACr (rxn38011_c), EC 6.4.1.2
   Acetyl-CoA + ATP + H2CO3 -> Malonyl-CoA + ADP + Phosphate + H+  (cytosol)
   Genes: gvg:HMPREF0421_21230

2. FabD (rxn30156_c), EC 2.3.1.39, 2.3.1.85, 2.3.1.86
   H+ + Malonyl-CoA + ACP <-> CoA + Malonyl-acyl-carrierprotein-  (cytosol)
   Genes: gvg:HMPREF0421_21228 or gvh:HMPREF9231_0305

3. 3-oxoacyl-[acyl-carrier-protein] synthase (rxn31276_c), EC 2.3.1.179, 2.3.1.180, 2.3.1.41
   Myristoyl-ACP + Malonyl-acyl-carrierprotein- <-> 3-oxohexadecanoyl-acp + ACP + CO2  (cytosol)
   Genes: gvg:HMPREF0421_21228 or gvh:HMPREF9231_0305

4. (3R)-3-Hydroxypalmitoyl-[acyl-carrier-protein]:NADP+ oxidoreductase (rxn31257_c), EC 1.1.1.100, 2.3.1.85, 2.3.1.86
   R-3-hydroxypalmitoyl-acyl-carrierprotein- + NADP + 2 H+ <-> NADPH + 3-oxohexadecanoyl-acp  (cytosol)
   Genes: gvg:HMPREF0421_21228 or gvh:HMPREF9231_0305

5. Acetoacetyl-[Acyl-Carrier Protein] Synthase (rxn37965_c), EC 2.3.1.179, 2.3.1.180, 2.3.1.41
   Acetyl-ACP + Malonyl-acyl-carrierprotein- <-> Acetoacetyl-ACP + CO2 + ACP  (cytosol)
   Genes: gvg:HMPREF0421_21228 or gvh:HMPREF9231_0305

6. (3R)-3-Hydroxybutanoyl-[acyl-carrier protein]:NADP+ oxidoreductase (rxn31254_c), EC 1.1.1.100, 2.3.1.85, 2.3.1.86
   (R)-3-Hydroxybutanoyl-[acyl-carrier protein] + NADP <-> NADPH + Acetoacetyl-ACP  (cytosol)
   Genes: gvg:HMPREF0421_21228 or gvh:HMPREF9231_0305

7. 3-Oxoacyl-[Acyl-Carrier-Protein] Synthase Homolog (rxn30096_c), EC 2.3.1.-, 2.3.1.179, 2.3.1.41
   hexadecanoyl-acp + H+ + Malonyl-acyl-carrierprotein- <-> 3-Oxostearoyl-[acp] + CO2 + ACP  (cytosol)
   Genes: gvg:HMPREF0421_21228 or gvh:HMPREF9231_0305

8. Beta-Ketoacyl-Acp Synthetase (rxn38490_c), EC 2.3.1.179, 2.3.1.180, 2.3.1.41
   Dodecanoyl-ACP + Malonyl-acyl-carrierprotein- <-> CO2 + 3-oxotetradecanoyl-acp + ACP  (cytosol)
   Genes: gvg:HMPREF0421_21228 or gvh:HMPREF9231_0305

9. 3-Oxo-Meristoyl-[Acyl-Carrier Protein] Reductase (rxn38492_c), EC 1.1.1.100, 2.3.1.85, 2.3.1.86
   HMA + NADP <-> 3-oxotetradecanoyl-acp + NADPH  (cytosol)
   Genes: gvg:HMPREF0421_21228 or gvh:HMPREF9231_0305

10. 3-oxo-dodecanoyl-[acyl-carrier protein] synthase (rxn38487_c), EC 2.3.1.179, 2.3.1.180, 2.3.1.41
   Decanoyl-ACP + Malonyl-acyl-carrierprotein- <-> CO2 + 3-oxododecanoyl-acp + ACP  (cytosol)
   Genes: gvg:HMPREF0421_21228 or gvh:HMPREF9231_0305

11. 3-Oxo-Dodecanoyl-[Acyl-Carrier Protein] Reductase (rxn38489_c), EC 1.1.1.100, 2.3.1.85, 2.3.1.86
   D-3-Hydroxydodecanoyl-[acp] + NADP <-> 3-oxododecanoyl-acp + NADPH  (cytosol)
   Genes: gvg:HMPREF0421_21228 or gvh:HMPREF9231_0305

12. 3-oxo-decanoyl-[acyl-carrier protein] synthase (rxn38486_c), EC 2.3.1.179, 2.3.1.180, 2.3.1.41
   Octanoyl-ACP + Malonyl-acyl-carrierprotein- <-> 3-oxodecanoyl-acp + CO2 + ACP  (cytosol)
   Genes: gvg:HMPREF0421_21228 or gvh:HMPREF9231_0305

13. (3R)-3-Hydroxydecanoyl-[acyl-carrier-protein]:NADP+ oxidoreductase (rxn31255_c), EC 1.1.1.100, 2.3.1.85, 2.3.1.86
   (R)-3-Hydroxydecanoyl-[acyl-carrier protein] + NADP <-> NADPH + H+ + 3-oxodecanoyl-acp  (cytosol)
   Genes: gvg:HMPREF0421_21228 or gvh:HMPREF9231_0305

14. 3-oxoacyl-[acyl-carrier-protein] synthase III, beta-ketoacyl-ACP synthase III / 3-ketoacyl-acyl carrier protein synthase III (KAS III) (rxn31225_c), EC 2.3.1.179, 2.3.1.180, 2.3.1.38
   Acetyl-CoA + ACP <-> CoA + Acetyl-ACP  (cytosol)
   Genes: gvg:HMPREF0421_21228 or gvh:HMPREF9231_0305

15. 3-oxo-hexanoyl-[acyl-carrier protein] synthase (rxn38482_c), EC 2.3.1.179, 2.3.1.180, 2.3.1.41
   Butyryl-ACP + Malonyl-acyl-carrierprotein- <-> 3-Oxohexanoyl-[acp] + CO2 + ACP  (cytosol)
   Genes: gvg:HMPREF0421_21228 or gvh:HMPREF9231_0305

16. 3-Hydroxyhexanoyl-[Acyl-Carrier Protein] Reductase (rxn38484_c), EC 1.1.1.100, 2.3.1.85, 2.3.1.86
   NADP + D-3-Hydroxyhexanoyl-[acp] <-> NADPH + 3-Oxohexanoyl-[acp]  (cytosol)
   Genes: gvg:HMPREF0421_21228 or gvh:HMPREF9231_0305

17. 3-oxo-octanoyl-[acyl-carrier protein] synthase (rxn38485_c), EC 2.3.1.179, 2.3.1.180, 2.3.1.41
   H+ + Hexanoyl-ACP + Malonyl-acyl-carrierprotein- <-> CO2 + 3-oxooctanoyl-acp + ACP  (cytosol)
   Genes: gvg:HMPREF0421_21228 or gvh:HMPREF9231_0305

18. (3R)-3-Hydroxyoctanoyl-[acyl-carrier-protein]:NADP+ oxidoreductase (rxn31256_c), EC 1.1.1.100, 2.3.1.85, 2.3.1.86
   (R)-3-Hydroxyoctanoyl-[acyl-carrier protein] + NADP <-> 3-oxooctanoyl-acp + NADPH + H+  (cytosol)
   Genes: gvg:HMPREF0421_21228 or gvh:HMPREF9231_0305

19. Acyl-Coenzyme A Ligase (rxn37337_c), EC 6.2.1.3
   Palmitate + ATP + CoA -> Palmitoyl-CoA + PPi + AMP + H+  (cytosol)
   Genes: gvh:HMPREF9231_0834 or gvg:HMPREF0421_20805 or gvh:HMPREF9231_0620

20. Trans Dodec-2-Enoyl-[Acp] Reductase (rxn25749_c), EC 1.3.1.9, 2.3.1.86
   Dodecanoyl-ACP + NAD <-> (2E)-Dodecenoyl-[acp] + NADH + 2 H+  (cytosol)
   Genes: gvg:HMPREF0421_21228 or gvh:HMPREF9231_0305

21. Fatty-Acid Synthase (rxn31325_c), EC 2.3.1.85, 2.3.1.86, 4.2.1.58
   D-3-Hydroxydodecanoyl-[acp] <-> H2O + (2E)-Dodecenoyl-[acp]  (cytosol)
   Genes: gvg:HMPREF0421_21228 or gvh:HMPREF9231_0305

22. 2enoyl-acp reductase (c10:0) (rxn31272_c), EC 1.3.1.9, 2.3.1.86
   Decanoyl-ACP + NAD <-> (2E)-Decenoyl-[acp] + NADH + 2 H+  (cytosol)
   Genes: gvg:HMPREF0421_21228 or gvh:HMPREF9231_0305

23. Fatty-Acid Synthase (rxn31324_c), EC 2.3.1.85, 2.3.1.86, 4.2.1.58
   (R)-3-Hydroxydecanoyl-[acyl-carrier protein] <-> H2O + H+ + (2E)-Decenoyl-[acp]  (cytosol)
   Genes: gvg:HMPREF0421_21228 or gvh:HMPREF9231_0305

24. Fatty-Acid Synthase (rxn31323_c), EC 2.3.1.85, 2.3.1.86, 4.2.1.58
   (R)-3-Hydroxyoctanoyl-[acyl-carrier protein] <-> (2E)-Octenoyl-[acp] + H2O  (cytosol)
   Genes: gvg:HMPREF0421_21228 or gvh:HMPREF9231_0305

25. Trans Oct-2-Enoyl-[Acp] Reductase (rxn25746_c), EC 1.3.1.9, 2.3.1.86
   Octanoyl-ACP + NAD <-> NADH + H+ + (2E)-Octenoyl-[acp]  (cytosol)
   Genes: gvg:HMPREF0421_21228 or gvh:HMPREF9231_0305

26. Fatty-Acid Synthase (rxn31326_c), EC 2.3.1.85, 2.3.1.86, 4.2.1.59
   HMA <-> (2E)-Tetradecenoyl-[acp] + H2O  (cytosol)
   Genes: gvg:HMPREF0421_21228 or gvh:HMPREF9231_0305

27. C-acyltransferase(decarboxylating, oxoacyl- and enoyl-reducing) (rxn31275_c), EC 1.3.1.9, 2.3.1.86
   NAD + Myristoyl-ACP <-> NADH + 2 H+ + (2E)-Tetradecenoyl-[acp]  (cytosol)
   Genes: gvg:HMPREF0421_21228 or gvh:HMPREF9231_0305

28. 2enoyl-acp reductase (c16:0) (rxn31277_c), EC 1.3.1.9, 2.3.1.86
   NAD + hexadecanoyl-acp <-> (2E)-Hexadecenoyl-[acp] + NADH + H+  (cytosol)
   Genes: gvg:HMPREF0421_21228 or gvh:HMPREF9231_0305

29. Fatty-Acid Synthase (rxn31327_c), EC 2.3.1.85, 2.3.1.86, 4.2.1.61
   2 H+ + R-3-hydroxypalmitoyl-acyl-carrierprotein- <-> H2O + (2E)-Hexadecenoyl-[acp]  (cytosol)
   Genes: gvg:HMPREF0421_21228 or gvh:HMPREF9231_0305

30. Trans Hex-2-Enoyl-[Acp]-Reductase (rxn25745_c), EC 1.3.1.9, 2.3.1.86
   Hexanoyl-ACP + NAD <-> (2E)-Hexenoyl-[acp] + NADH + H+  (cytosol)
   Genes: gvg:HMPREF0421_21228 or gvh:HMPREF9231_0305

31. Fatty-Acid Synthase (rxn31322_c), EC 2.3.1.85, 2.3.1.86, 4.2.1.58
   D-3-Hydroxyhexanoyl-[acp] <-> H2O + (2E)-Hexenoyl-[acp]  (cytosol)
   Genes: gvg:HMPREF0421_21228 or gvh:HMPREF9231_0305

32. 2enoyl-acp reductase (c4:0) (rxn31253_c), EC 1.3.1.9, 2.3.1.86
   Butyryl-ACP + NAD <-> But-2-enoyl-[acyl-carrier protein] + NADH + 2 H+  (cytosol)
   Genes: gvg:HMPREF0421_21228 or gvh:HMPREF9231_0305

33. Crotonoyl-[Acyl-Carrier-Protein] Hydratase (rxn31321_c), EC 4.2.1.58
   (R)-3-Hydroxybutanoyl-[acyl-carrier protein] <-> H2O + But-2-enoyl-[acyl-carrier protein]  (cytosol)
   Genes: gvg:HMPREF0421_21228 or gvh:HMPREF9231_0305

Genes: gvg:HMPREF0421_21230, gvh:HMPREF9231_0834, gvg:HMPREF0421_20805, gvh:HMPREF9231_0620, gvg:HMPREF0421_21228, gvh:HMPREF9231_0305